Amino acid metabolism: Valine, Leucine and Isoleucine biosynthesis in an organism or community that the file does not name
Subsystem of 251226_iABA974_updated_ETC (AzizBenA/iABA974_SoF1_GEM), a genome-scale metabolic model of an organism or community that the file does not name. It holds 3 reactions and 4 genes.
The model file names no subsystems; reactions are grouped by the subsystem or pathway that their identifiers have in BiGG, VMH, KEGG or MetaCyc, so a group may be only a fragment of its pathway.

- 2-(alpha-Hydroxyethyl)thiamine diphosphate + Pyruvate => (S)-2-Acetolactate + Thiamine diphosphate in the cytosol. Acetolactate synthase (step 2), encoded by AAFOLC_02020 or AAFOLC_08330 or AAFOLC_17610.
- (S)-2-Aceto-2-hydroxybutanoate => (R)-3-Hydroxy-3-methyl-2-oxopentanoate in the cytosol. Ketol-acid reductoisomerase, encoded by AAFOLC_08340.
- (R)-3-Hydroxy-3-methyl-2-oxopentanoate + H+ + NADPH => (R)-2,3-Dihydroxy-3-methylpentanoate + NADP+ in the cytosol. Ketol-acid reductoisomerase, (R)-2,3-Dihydroxy-3-methylpentanoate forming, encoded by AAFOLC_08340.